Escherichia coli str. K-12 substr. MG1655 (brsynth/rpExtractSink): seed:Methionine Salvage/Methylthioadenosine to Methionine
Organism: Escherichia coli K-12
5 reactions and 1 gene.
The model file names no subsystems; reactions are grouped by the subsystem or pathway that their identifiers have in BiGG, VMH, KEGG or MetaCyc, so a group may be only a fragment of its pathway.

1. R2F995547, EC 2.6.1.5, 2.6.1.57
   4-methylthio-2-oxobutanoate + L-glutamate => 2-oxoglutarate + L-methionine  (cytoplasm)

2. RD6171050, EC 3.2.2.16, 3.2.2.9
   S-methyl-5'-thioadenosine + H2O => adenine + S-methyl-5-thio-D-ribofuranose  (cytoplasm)
   Genes: MTNN_ECOLI

3. R34AD4406, EC 2.7.1.100
   ATP + S-methyl-5-thio-D-ribofuranose => H(+) + S-methyl-5-thio-alpha-D-ribose 1-phosphate + ADP  (cytoplasm)

4. RF3F26333, EC 5.3.1.23
   S-methyl-5-thio-alpha-D-ribose 1-phosphate <=> S-methyl-5-thio-D-ribulose 1-phosphate  (cytoplasm)

5. R3FB0DC23, EC 4.2.1.109
   S-methyl-5-thio-D-ribulose 1-phosphate => 5-(methylthio)-2,3-dioxopentyl phosphate + H2O  (cytoplasm)